374930.9 (emmamglass/PATHGENN): Histidine metabolism
Organism: Haemophilus influenzae PittEE
10 reactions and 10 genes.
The model file names no subsystems; reactions are grouped by the subsystem or pathway that their identifiers have in BiGG, VMH, KEGG or MetaCyc, so a group may be only a fragment of its pathway.
Gene identifiers with a prefix, such as hip:CGSHiEE_00650, appear to be sequence matches in KEGG and can belong to other species.

1. Phosphoribosyladenosine Triphosphate:Pyrophosphate Phosphoribosyltransferase (rxn19213_c), EC 2.4.2.17
   PRPP + ATP => Phosphoribosyl-ATP + PPi + H+  (cytosol)
   Genes: hip:CGSHiEE_00650

2. Phosphoribosyl-Atp Pyrophosphatase (rxn19898_c), EC 3.6.1.31
   H2O + Phosphoribosyl-ATP => Phosphoribosyl-AMP + PPi + 2 H+  (cytosol)
   Genes: hin:HI0475

3. 1-(5-phospho-D-ribosyl)-AMP 1,6-hydrolase (rxn30697_c), EC 3.5.4.19
   H2O + Phosphoribosyl-AMP <=> phosphoribosylformiminoaicar-phosphate  (cytosol)
   Genes: hin:HI0475

4. 1-(5-Phosphoribosyl)-5-[(5-Phosphoribosylamino)Methylideneamino]Imidazole-4-Carboxamide Ketol-Isomerase (rxn20608_c), EC 5.3.1.16
   phosphoribosylformiminoaicar-phosphate <=> phosphoribulosylformimino-AICAR-phosphate  (cytosol)
   Genes: hin:HI0473

5. GLUTAMIDOTRANS-RXN (rxn19830_c), EC 2.4.2.-, 4.1.3.-, 4.3.2.10
   L-Glutamine + phosphoribulosylformimino-AICAR-phosphate => D-erythro-imidazol-glycerol-phosphate + AICAR + L-Glutamate + H+  (cytosol)
   Genes: hit:NTHI0603 or hip:CGSHiEE_00620

6. 5-Amino-2-oxopentanoate:2-oxoglutarate aminotransferase (rxn38148_c), EC 2.6.1.9
   L-Glutamate + imidazole acetol-phosphate <=> 2-Oxoglutarate + L-histidinol-phosphate  (cytosol)
   Genes: hiz:R2866_1235 or hie:R2846_1176 or hip:CGSHiEE_00640

7. HISTIDPHOS-RXN (rxn30698_c), EC 3.1.3.15
   L-histidinol-phosphate + H2O => Phosphate + L-Histidinol  (cytosol)
   Genes: hip:CGSHiEE_00635

8. Histidinol dehydrogenase (rxn19896_c), EC 1.1.1.23
   L-Histidinol + NAD <=> NADH + H+ + L-Histidinal  (cytosol)
   Genes: hip:CGSHiEE_00645

9. Histidinal dehydrogenase (rxn19892_c), EC 1.1.1.23
   L-Histidinal + H2O + NAD <=> L-Histidine + NADH + 2 H+  (cytosol)
   Genes: hip:CGSHiEE_00645

10. D-erythro-1-(Imidazol-4-yl)glycerol 3-phosphate hydro-lyase (rxn30708_c), EC 4.2.1.19
   D-erythro-imidazol-glycerol-phosphate => imidazole acetol-phosphate + H2O  (cytosol)
   Genes: hip:CGSHiEE_00635